Pyrimidine metabolism in Desulforudis audaxviator (strain MP104C)
Subsystem of Path2Models BMID000000141655, a genome-scale metabolic model of Desulforudis audaxviator (strain MP104C). It holds 45 reactions and 39 genes.
The model assigns no subsystems; reactions are grouped by the KEGG pathway of their KEGG reaction, so a group may be only a fragment of its pathway. Arrows are two-way because the pipeline did not curate directions.

1. ATP:UMP phosphotransferase (MNXR56029_i), EC 2.7.4.14, 2.7.4.22, 2.7.4.25, 2.7.4.4
   UDP + ADP <-> ATP + UMP(2-)  (intracellular)
   Genes: Daud_0608 or Daud_1180

2. UMP:diphosphate phospho-alpha-D-ribosyltransferase (MNXR56037_i), EC 2.4.2.9
   uracil + 5-phosphoribosyl diphosphate <-> diphosphate(3-) + UMP(2-)  (intracellular)
   Genes: Daud_1306

3. Orotidine-5'-phosphate:diphosphate phospho-alpha-D-ribosyl-transferase (MNXR55810_i), EC 2.4.2.10
   orotate + 5-phosphoribosyl diphosphate <-> diphosphate(3-) + orotidine 5'-phosphate(3-)  (intracellular)
   Genes: Daud_0006

4. orotidine-5'-phosphate carboxy-lyase (UMP-forming) (MNXR3967_i), EC 4.1.1.23
   H(+) + orotidine 5'-phosphate(3-) <-> CO(2) + UMP(2-)  (intracellular)
   Genes: Daud_1299

5. Uridine 5'-monophosphate phosphohydrolase (MNXR3875_i), EC 3.1.3.1, 3.1.3.2, 3.1.3.25, 3.1.3.31, 3.1.3.5, 3.1.4.16
   H2O + UMP(2-) <-> uridine + phosphate  (intracellular)
   Genes: Daud_1231

6. Cytidine aminohydrolase (MNXR1374_i), EC 3.5.4.5
   H(+) + H2O + cytidine <-> NH4(+) + uridine  (intracellular)
   Genes: Daud_2046

7. UTP:ammonia ligase (ADP-forming) (MNXR1317_i), EC 6.3.4.2
   2 H(+) + CTP(3-) + ADP + phosphate <-> UTP (3-) + NH4(+) + ATP  (intracellular)
   Genes: Daud_2180

8. dCMP aminohydrolase (MNXR1461_i), EC 3.5.4.12, 3.5.4.14
   H(+) + H2O + dCMP(2-) <-> NH4(+) + dUMP  (intracellular)
   Genes: Daud_1943

9. 5,10-methylenetetrahydrofolate,NADPH:dUMP C-methyltransferase (MNXR16754_i), EC 2.1.1.148
   H(+) + (6R)-5,10-methylenetetrahydrofolate + dUMP + NADPH <-> dTMP + NADP(+) + (6S)-5,6,7,8-tetrahydrofolate  (intracellular)
   Genes: Daud_0189

10. ATP:dTMP phosphotransferase (MNXR55303_i), EC 2.7.4.12, 2.7.4.9
   dTDP + ADP <-> dTMP + ATP  (intracellular)
   Genes: Daud_0036

11. Thymidylate 5'-phosphohydrolase (MNXR3878_i), EC 3.1.3.35, 3.1.3.5
   H2O + dTMP <-> thymidine + phosphate  (intracellular)
   Genes: Daud_1231

12. NADPH:oxidized-thioredoxin oxidoreductase (MNXR5117_i), EC 1.6.4.5, 1.8.1.9
   H(+) + thioredoxin disulfide + NADPH <-> thioredoxin + NADP(+)  (intracellular)
   Genes: Daud_0559 or Daud_1139

13. 2'-Deoxyuridine 5'-diphosphate:oxidized-thioredoxin 2'-oxidoreductase (MNXR55892_i), EC 1.17.4.1
   thioredoxin + UDP <-> thioredoxin disulfide + H2O + dUDP  (intracellular)
   Genes: Daud_1269

14. ATP:dUDP phosphotransferase (MNXR55763_i), EC 2.7.4.6
   H(+) + ATP + dUDP <-> dUTP(3-) + ADP  (intracellular)
   Genes: Daud_0088

15. 2'-Deoxyuridine 5'-triphosphate:oxydized-thioredoxin 2'-oxidoreductase (MNXR4651_i), EC 1.17.4.2
   thioredoxin disulfide + H2O + dUTP(3-) <-> UTP (3-) + thioredoxin  (intracellular)
   Genes: Daud_1995

16. 2'-Deoxyuridine 5'-triphosphate:oxydized-thioredoxin 2'-oxidoreductase (MNXR4649_i), EC 1.17.4.2
   thioredoxin + CTP(3-) <-> thioredoxin disulfide + H2O + dCTP(3-)  (intracellular)
   Genes: Daud_1995

17. ATP:dCDP phosphotransferase (MNXR55764_i), EC 2.7.4.6
   H(+) + ATP + dCDP <-> dCTP(3-) + ADP  (intracellular)
   Genes: Daud_0088

18. Deoxycytidine triphosphate:DNA deoxynucleotidyltransferase (DNA-directed) (MNXR14584_i), EC 2.7.7.7
   diphosphate(3-) + DNA <-> dCTP(3-) + DNA  (intracellular)
   Genes: Daud_0002 or Daud_0031 or Daud_0037 or Daud_0562 or Daud_1050 or Daud_1403 or Daud_1567 or Daud_2003 or Daud_2068

19. deoxythymidine triphosphate:DNA deoxynucleotidyltransferase (DNA-directed) (MNXR14585_i), EC 2.7.7.7
   diphosphate(3-) + DNA <-> dTTP(3-) + DNA  (intracellular)
   Genes: Daud_0002 or Daud_0031 or Daud_0037 or Daud_0562 or Daud_1050 or Daud_1403 or Daud_1567 or Daud_2003 or Daud_2068

20. ATP:dTDP phosphotransferase (MNXR55761_i), EC 2.7.4.6
   H(+) + dTDP + ATP <-> dTTP(3-) + ADP  (intracellular)
   Genes: Daud_0088

21. 2'-Deoxycytidine diphosphate:oxidized-thioredoxin 2'-oxidoreductase (MNXR55890_i), EC 1.17.4.1
   thioredoxin + CDP <-> thioredoxin disulfide + H2O + dCDP  (intracellular)
   Genes: Daud_1269

22. ATP:dCMP phosphotransferase (MNXR55188_i), EC 2.7.4.14, 2.7.4.25, 2.7.4.-
   dCDP + ADP <-> dCMP(2-) + ATP  (intracellular)
   Genes: Daud_1180

23. 2'-Deoxycytidine 5'-monophosphate phosphohydrolase (MNXR3876_i), EC 3.1.3.-, 3.1.3.5
   H2O + dCMP(2-) <-> 2'-deoxycytidine + phosphate  (intracellular)
   Genes: Daud_1231

24. Deoxycytidine aminohydrolase (MNXR1478_i), EC 3.5.4.14, 3.5.4.5
   H(+) + H2O + 2'-deoxycytidine <-> NH4(+) + 2'-deoxyuridine  (intracellular)
   Genes: Daud_2046

25. dCDP nucleotidohydrolase (MNXR55753_i), EC 3.6.1.12, 3.6.1.15, 3.6.1.19, 3.6.1.6, 3.6.1.9
   H2O + dCDP <-> H(+) + dCMP(2-) + phosphate  (intracellular)
   Genes: Daud_1180

26. UTP:RNA uridylyltransferase (MNXR59158_i), EC 2.7.7.48, 2.7.7.52, 2.7.7.6
   diphosphate(3-) + A 3'-phosphopolynucleotide <-> UTP (3-) + A 3'-phosphopolynucleotide  (intracellular)
   Genes: Daud_0216 or Daud_0217 or Daud_0253 or Daud_1596

27. polyribonucleotide:phosphate uridylyltransferase (MNXR59153_i), EC 2.7.7.8
   UDP + A 3'-phosphopolynucleotide <-> A 3'-phosphopolynucleotide + phosphate  (intracellular)
   Genes: Daud_0934

28. CTP:RNA cytidylyltransferase (DNA-directed) (MNXR59157_i), EC 2.7.7.48, 2.7.7.6
   A 3'-phosphopolynucleotide + CTP(3-) <-> diphosphate(3-) + A 3'-phosphopolynucleotide  (intracellular)
   Genes: Daud_0216 or Daud_0217 or Daud_0253 or Daud_1596

29. polyribonucleotide:phosphate cytidylyltransferase (MNXR59155_i), EC 2.7.7.8
   CDP + A 3'-phosphopolynucleotide <-> A 3'-phosphopolynucleotide + phosphate  (intracellular)
   Genes: Daud_0934

30. dUTP nucleotidohydrolase (MNXR1816_i), EC 3.6.1.19, 3.6.1.23
   H2O + dUTP(3-) <-> H(+) + diphosphate(3-) + dUMP  (intracellular)
   Genes: Daud_0937 or Daud_1504

31. ATP:dUMP phosphotransferase (MNXR56041_i), EC 2.7.4.14, 2.7.4.22, 2.7.4.25, 2.7.4.4, 2.7.4.9, 2.7.4.-
   dUDP + ADP <-> dUMP + ATP  (intracellular)
   Genes: Daud_0036

32. Uridine triphosphate pyrophosphohydrolase (MNXR3903_i), EC 3.1.3.31, 3.1.4.1, 3.6.1.19, 3.6.1.23, 3.6.1.8, 3.6.1.9
   H(+) + diphosphate(3-) + UMP(2-) <-> UTP (3-) + H2O  (intracellular)
   Genes: Daud_1504

33. ATP:UDP phosphotransferase (MNXR55759_i), EC 2.7.4.6
   H(+) + UDP + ATP <-> UTP (3-) + ADP  (intracellular)
   Genes: Daud_0088

34. UTP:L-glutamine amido-ligase (ADP-forming) (MNXR32700_i), EC 6.3.4.2
   2 H(+) + CTP(3-) + ADP + L-glutamate + phosphate <-> UTP (3-) + H2O + ATP + L-glutamine zwitterion  (intracellular)
   Genes: Daud_2180

35. hydrogen-carbonate:L-glutamine amido-ligase (ADP-forming, carbamate-phosphorylating) (MNXR33037_i), EC 6.3.5.5
   H2O + 2 ATP + L-glutamine zwitterion + bicarbonate <-> 2 H(+) + carbamoyl phosphate(2-) + 2 ADP + L-glutamate + phosphate  (intracellular)
   Genes: Daud_1302 or Daud_1303 or Daud_1774

36. carbamoyl-phosphate:L-aspartate carbamoyltransferase (MNXR856_i), EC 2.1.3.2
   H(+) + N-carbamoyl-L-aspartate(2-) + phosphate <-> carbamoyl phosphate(2-) + L-aspartate(1-)  (intracellular)
   Genes: Daud_1305

37. (S)-dihydroorotate:fumarate oxidoreductase (MNXR9364_i), EC 1.3.98.1
   orotate + succinate(2-) <-> (S)-dihydroorotate + fumarate(2-)  (intracellular)
   Genes: Daud_1300

38. (S)-dihydroorotate amidohydrolase (MNXR1576_i), EC 3.5.2.3
   H2O + (S)-dihydroorotate <-> H(+) + N-carbamoyl-L-aspartate(2-)  (intracellular)
   Genes: Daud_1304

39. (S)-dihydroorotate:quinone oxidoreductase (MNXR59294_i), EC 1.3.5.2
   orotate + a quinol <-> a quinone + (S)-dihydroorotate  (intracellular)
   Genes: Daud_1300

40. (S)-dihydroorotate:NAD+ oxidoreductase (MNXR5700_i), EC 1.3.1.14, 1.3.3.2, 1.3.99.11
   H(+) + NADH(2-) + orotate <-> (S)-dihydroorotate + NAD(+)  (intracellular)
   Genes: Daud_1300

41. ATP:CDP phosphotransferase (MNXR55760_i), EC 2.7.4.3, 2.7.4.6
   H(+) + CDP + ATP <-> CTP(3-) + ADP  (intracellular)
   Genes: Daud_0088

42. ATP:CMP phosphotransferase (MNXR55182_i), EC 2.7.4.14, 2.7.4.25, 2.7.4.3
   CDP + ADP <-> ATP + CMP  (intracellular)
   Genes: Daud_1180

43. Cytidine-5'-monophosphate phosphohydrolase (MNXR3877_i), EC 3.1.3.1, 3.1.3.2, 3.1.3.5
   H2O + CMP <-> cytidine + phosphate  (intracellular)
   Genes: Daud_1231

44. Cytidine:orthophosphate alpha-D-ribosyltransferase (MNXR4547_i), EC 2.4.2.2
   cytidine + phosphate <-> alpha-D-ribose 1-phosphate(2-) + cytosine  (intracellular)
   Genes: Daud_1280

45. Cytidine ribohydrolase (MNXR57736_i), EC 3.2.2.1, 3.2.2.3, 3.2.2.8
   H2O + cytidine <-> beta-D-ribose + cytosine  (intracellular)
   Genes: Daud_1280